One subsystem of FNED7-bin-1_model_KBase_model (celawson87/reverseEcology), a genome-scale metabolic model of an organism or community that the file does not name: 16 reactions and 21 genes.
The model file names no subsystems; reactions are grouped by the subsystem or pathway that their identifiers have in BiGG, VMH, KEGG or MetaCyc, so a group may be only a fragment of its pathway.

1. ATP:L-aspartate 4-phosphotransferase, EC 2.7.2.4
   ATP + L-Aspartate <-> ADP + 4-Phospho-L-aspartate  (cytosol_0)
   Genes: ((FNED7-bin-1.genome.CDS.2424 or FNED7-bin-1.genome.CDS.2412)) or ((FNED7-bin-1.genome.CDS.2585))

2. L-Aspartate-4-semialdehyde:NADP+ oxidoreductase (phosphorylating), EC 1.2.1.11
   NADPH + H+ + 4-Phospho-L-aspartate -> NADP + Phosphate + L-Aspartate4-semialdehyde  (cytosol_0)
   Genes: ((FNED7-bin-1.genome.CDS.2425 or FNED7-bin-1.genome.CDS.2413)) or ((FNED7-bin-1.genome.CDS.2413 or FNED7-bin-1.genome.CDS.2425))

3. L-Homoserine:NAD+ oxidoreductase, EC 1.1.1.3
   NAD + L-Homoserine <-> NADH + H+ + L-Aspartate4-semialdehyde  (cytosol_0)
   Genes: ((FNED7-bin-1.genome.CDS.2290)) or ((FNED7-bin-1.genome.CDS.2290))

4. L-Homoserine:NADP+ oxidoreductase, EC 1.1.1.3
   NADP + L-Homoserine <-> NADPH + H+ + L-Aspartate4-semialdehyde  (cytosol_0)
   Genes: ((FNED7-bin-1.genome.CDS.2290)) or ((FNED7-bin-1.genome.CDS.2290))

5. ATP:L-homoserine O-phosphotransferase, EC 2.7.1.39
   ATP + L-Homoserine <-> ADP + H+ + O-Phospho-L-homoserine  (cytosol_0)
   Genes: FNED7-bin-1.genome.CDS.2292

6. O phospho L homoserine phosphate lyase adding waterL threonine forming, EC 4.2.3.1, 4.2.99.2
   H2O + O-Phospho-L-homoserine -> Phosphate + L-Threonine  (cytosol_0)
   Genes: FNED7-bin-1.genome.CDS.2291

7. L threonine acetaldehyde lyase glycine forming, EC 4.1.2.5
   L-Threonine <-> Glycine + Acetaldehyde  (cytosol_0)
   Genes: FNED7-bin-1.genome.CDS.2704

8. 5,10-Methylenetetrahydrofolate:glycine hydroxymethyltransferase, EC 2.1.2.1
   H2O + Glycine + 5-10-Methylenetetrahydrofolate <-> L-Serine + Tetrahydrofolate  (cytosol_0)
   Genes: FNED7-bin-1.genome.CDS.2064

9. L serine hydro lyase adding 1 C indol 3 ylglycerol 3 phosphate L tryptophan and glyceraldehyde 3 phosphate forming, EC 4.2.1.20
   L-Serine + Indoleglycerol phosphate -> H2O + L-Tryptophan + Glyceraldehyde3-phosphate  (cytosol_0)
   Genes: (FNED7-bin-1.genome.CDS.2638) and (FNED7-bin-1.genome.CDS.2637)

10. S aminomethyldihydrolipoylprotein 6S tetrahydrofolate aminomethyltransferase ammonia forming, EC 2.1.2.10
   Tetrahydrofolate + S-Aminomethyldihydrolipoylprotein -> NH3 + 5-10-Methylenetetrahydrofolate + Dihydrolipolprotein  (cytosol_0)
   Genes: ((FNED7-bin-1.genome.CDS.2906) and (FNED7-bin-1.genome.CDS.2790)) or ((FNED7-bin-1.genome.CDS.1653))

11. dihydrolipoylprotein:NAD+ oxidoreductase, EC 1.8.1.4
   NAD + Dihydrolipolprotein <-> NADH + H+ + Lipoylprotein  (cytosol_0)
   Genes: ((FNED7-bin-1.genome.CDS.2795) and (FNED7-bin-1.genome.CDS.2790)) or ((FNED7-bin-1.genome.CDS.2790))

12. glycine lipoylprotein oxidoreductase decarboxylating and acceptor aminomethylating, EC 1.4.4.2
   Glycine + H+ + Lipoylprotein -> CO2 + S-Aminomethyldihydrolipoylprotein  (cytosol_0)
   Genes: FNED7-bin-1.genome.CDS.2795

13. L-Arginine:glycine amidinotransferase, EC 2.1.4.1
   Glycine + L-Arginine <-> Ornithine + Glycocyamine  (cytosol_0)
   Genes: FNED7-bin-1.genome.CDS.2607

14. O phospho L serine phosphohydrolase, EC 3.1.3.3
   H2O + phosphoserine -> Phosphate + L-Serine  (cytosol_0)
   Genes: FNED7-bin-1.genome.CDS.2819 or FNED7-bin-1.genome.CDS.1819

15. 3-Phospho-D-glycerate:NAD+ 2-oxidoreductase, EC 1.1.1.95
   NAD + 3-Phosphoglycerate <-> NADH + H+ + 3-Phosphonooxypyruvate  (cytosol_0)
   Genes: FNED7-bin-1.genome.CDS.2125

16. 3-Phosphoserine:2-oxoglutarate aminotransferase, EC 2.6.1.52
   2-Oxoglutarate + phosphoserine <-> L-Glutamate + 3-Phosphonooxypyruvate  (cytosol_0)
   Genes: FNED7-bin-1.genome.CDS.2561

Subsystem: Glycine, serine and threonine metabolism